One subsystem of Model Exported from COBRA Toolbox (emilpaulitz/PCM), a genome-scale metabolic model of Arabidopsis thaliana: 5 reactions and 9 genes.

1. N2-acetyl-L-ornithine amidohydrolase, EC 3.5.1.14, 3.5.1.16
   H2O, water + N-Acetylornithine => Acetate + L-Ornithine + H+, proton  (chloroplast)
   Genes: Potri.001G143200 or Potri.003G091100
   Rhea 15941, 15942; KEGG R00669; MetaNetX MNXR95377
   Note: Evidence and GPR from Uniprot or BRENDA

2. N2-Acetyl-L-ornithine:2-oxoglutarate aminotransferase, EC 2.6.1.11
   alpha-Ketoglutarate, 2-Oxoglutarate + H+, proton + N-Acetylornithine <=> Glutamate + N-Acetyl-L-glutamate 5-semialdehyde  (chloroplast)
   Genes: Lj0g3v0182009.1 or Lj3g3v0599580.1
   Rhea 18049, 18050; KEGG R02283; MetaNetX MNXR95388

3. acetyl-CoA:L-glutamate N-acetyltransferase, EC 2.3.1.1
   [FA0705] CoA 2:0 [Acetyl coenzyme A] + Glutamate + H+, proton <=> CoA + N-Acetyl-L-glutamate  (chloroplast)
   Genes: AT2G37500 or NAGS2 or NAGS1
   Rhea 24292, 24293; KEGG R00259; MetaNetX MNXR190531

4. ATP:N-acetyl-L-glutamate 5-phosphotransferase, EC 2.7.2.8
   Adenosine 5-triphosphate + H+, proton + N-Acetyl-L-glutamate <=> Adenosine 5-diphosphate + N-Acetyl-L-glutamate 5-phosphate  (chloroplast)
   Genes: Lj1g3v1943870.1 or Lj2g3v1979710.1
   Rhea 14629, 14630; KEGG R02649; MetaNetX MNXR95256

5. N-acetyl-L-glutamate-5-semialdehyde:NADP+ 5-oxidoreductase (phosphrylating), EC 1.2.1.38
   NADP+ + Orthophosphate + H+, proton + N-Acetyl-L-glutamate 5-semialdehyde <=> NADPH + N-Acetyl-L-glutamate 5-phosphate  (chloroplast)
   Rhea 21588, 21589; KEGG R03443; MetaNetX MNXR95530

Subsystem: MetaCyc:L-ornithine biosynthesis I